GCF_001423925 (apachecolab/GEM-Generation-Pipeline): Cell Envelope Biosynthesis
Organism: an organism or community that the file does not name
35 reactions and 24 genes.
The model file names no subsystems; reactions are grouped by the subsystem or pathway that their identifiers have in BiGG, VMH, KEGG or MetaCyc, so a group may be only a fragment of its pathway.

reaction | equation | compartment | EC | gene rule | PMID
3HAD80: 3-hydroxyacyl-[acyl-carrier-protein] dehydratase (n-C8:0) | (R)-3-Hydroxyoctanoyl-[acyl-carrier protein] → H2O + Trans-Oct-2-enoyl-[acyl-carrier protein] | cytosol | 2.3.1.-, 2.3.1.85, 2.3.1.86, 4.2.1.58, 4.2.1.59, 4.2.1.61 | - | -
EAR80x: Enoyl-[acyl-carrier-protein] reductase (NADH) (n-C8:0) | H+ + Nicotinamide adenine dinucleotide - reduced + Trans-Oct-2-enoyl-[acyl-carrier protein] → Nicotinamide adenine dinucleotide + Octanoyl-ACP (n-C8:0ACP) | cytosol | 2.3.1.- | WP_055970176.1 | -
FA80ACPHi: Fatty-acyl-ACP hydrolase | H2O + Octanoyl-ACP (n-C8:0ACP) → Acyl carrier protein + H+ + Octanoate (n-C8:0) | cytosol | 3.1.2.21 | WP_023467570.1 | -
AACPS2: Acyl-[acyl-carrier-protein] synthetase  (n-C14:1) | Acyl carrier protein + ATP + Tetradecenoate (n-C14:1) → AMP + Diphosphate + Cis-tetradec-7-enoyl-[acyl-carrier protein] (n-C14:1) | cytosol | 6.2.1.20 | - | -
AACPS4: Acyl-[acyl-carrier-protein] synthetase  (n-C16:1) | Acyl carrier protein + ATP + Hexadecenoate (n-C16:1) → AMP + Cis-hexadec-9-enoyl-[acyl-carrier protein] (n-C16:1) + Diphosphate | cytosol | - | - | -
AACPS7: Acyl-[acyl-carrier-protein] synthetase  (n-C12:0) | Acyl carrier protein + ATP + Dodecanoate (n-C12:0) → AMP + Dodecanoyl-ACP (n-C12:0ACP) + Diphosphate | cytosol | 6.2.1. | - | -
EAR80y: Enoyl-[acyl-carrier-protein] reductase (NADPH) (n-C8:0) | H+ + Nicotinamide adenine dinucleotide phosphate - reduced + Trans-Oct-2-enoyl-[acyl-carrier protein] → Nicotinamide adenine dinucleotide phosphate + Octanoyl-ACP (n-C8:0ACP) | cytosol | 2.3.1.86 | WP_023468879.1 | -
ALAALAr: D-alanine-D-alanine ligase (reversible) | 2 D-Alanine + ATP ⇌ ADP + D-Alanyl-D-alanine + H+ + Phosphate | cytosol | 6.3.2.4 | WP_023468655.1 | -
UGMDDS: UDP-N-acetylmuramoyl-L-alanyl-D-glutamyl-meso-2,6-diaminopimeloyl-D-alanyl-D-alanine synthetase | D-Alanyl-D-alanine + ATP + UDP-N-acetylmuramoyl-L-alanyl-D-gamma-glutamyl-meso-2,6-diaminopimelate → ADP + H+ + Phosphate + UDP-N-acetylmuramoyl-L-alanyl-D-glutamyl-meso-2,6-diaminopimeloyl-D-alanyl-D-alanine | cytosol | 6.3.2.10 | WP_074668418.1 | -
PAPPT3: Phospho-N-acetylmuramoyl-pentapeptide-transferase (meso-2,6-diaminopimelate) | Undecaprenyl phosphate + UDP-N-acetylmuramoyl-L-alanyl-D-glutamyl-meso-2,6-diaminopimeloyl-D-alanyl-D-alanine → Undecaprenyl-diphospho-N-acetylmuramoyl-L-alanyl-D-glutamyl-meso-2,6-diaminopimeloyl-D-alanyl-D-alanine + UMP | cytosol | 2.7.8.13 | WP_023468805.1 | -
UAGPT3: UDP-N-acetylglucosamine-N-acetylmuramyl-(pentapeptide)pyrophosphoryl-undecaprenol N-acetylglucosamine transferase | UDP-N-acetyl-D-glucosamine + Undecaprenyl-diphospho-N-acetylmuramoyl-L-alanyl-D-glutamyl-meso-2,6-diaminopimeloyl-D-alanyl-D-alanine → H+ + Undecaprenyl-diphospho-N-acetylmuramoyl-(N-acetylglucosamine)-L-ala-D-glu-meso-2,6-diaminopimeloyl-D-ala-D-ala + UDP | cytosol | 2.4.1.227 | WP_035396718.1 or WP_055967849.1 | -
ETHAAL: Ethanolamine ammonia-lyase | Ethanolamine → Acetaldehyde + Ammonium | cytosol | 4.3.1.7 | - | -
FACOAE140: Fatty-acid-CoA thioesterase (tetradecanoate) | H2O + Tetradecanoyl-CoA (n-C14:0CoA) → Coenzyme A + H+ + Tetradecanoate (n-C14:0) | cytosol | 3.1.2.2 | - | -
FACOAE160: Fatty-acid-CoA thioesterase (hexadecanoate) | H2O + Palmitoyl-CoA (n-C16:0CoA) → Coenzyme A + H+ + Hexadecanoate (n-C16:0) | cytosol | 3.1.2.2, 3.1.2.22 | - | -
FACOAE181: Fatty-acid-CoA thioesterase (octadecenoate) | H2O + Octadecenoyl-CoA (n-C18:1CoA) → Coenzyme A + H+ + Octadecenoate (n-C18:1) | cytosol | - | - | -
FACOAL141t2pp: Fatty-acid-CoA ligase (tetradecenoate transport via vectoral Co-A coupling) | ATP [cytosol] + Coenzyme A [cytosol] + H+ [periplasm] + Tetradecenoate (n-C14:1) [periplasm] → AMP [cytosol] + H+ [cytosol] + Diphosphate [cytosol] + Tetradecenoyl-CoA (n-C14:1CoA) [cytosol] | several | - | - | -
FACOAE141: Fatty-acid-CoA thioesterase (tetradecenoate) | H2O + Tetradecenoyl-CoA (n-C14:1CoA) → Coenzyme A + H+ + Tetradecenoate (n-C14:1) | cytosol | - | - | -
FACOAL161t2pp: Fatty-acid-CoA ligase (hexadecenoate transport via vectoral Co-A coupling) | ATP [cytosol] + Coenzyme A [cytosol] + H+ [periplasm] + Hexadecenoate (n-C16:1) [periplasm] → AMP [cytosol] + H+ [cytosol] + Hexadecenoyl-CoA (n-C16:1CoA) [cytosol] + Diphosphate [cytosol] | several | - | - | -
FACOAE161: Fatty-acid-CoA thioesterase (hexadecenoate) | H2O + Hexadecenoyl-CoA (n-C16:1CoA) → Coenzyme A + H+ + Hexadecenoate (n-C16:1) | cytosol | - | - | -
FACOAL180t2pp: Fatty-acid-CoA ligase (octadecanoate transport via vectoral Co-A coupling) | ATP [cytosol] + Coenzyme A [cytosol] + H+ [periplasm] + Octadecanoate (n-C18:0) [periplasm] → AMP [cytosol] + H+ [cytosol] + Diphosphate [cytosol] + Stearoyl-CoA (n-C18:0CoA) [cytosol] | several | - | - | -
G1PACT: Glucosamine-1-phosphate N-acetyltransferase | Acetyl-CoA + D-Glucosamine 1-phosphate → N-Acetyl-D-glucosamine 1-phosphate + Coenzyme A + H+ | cytosol | 2.3.1.157, 2.3.1.4 | WP_023466548.1 | -
UAGDP: UDP-N-acetylglucosamine diphosphorylase | N-Acetyl-D-glucosamine 1-phosphate + H+ + UTP → Diphosphate + UDP-N-acetyl-D-glucosamine | cytosol | 2.7.7.23 | WP_023466548.1 | -
UAGCVT: UDP-N-acetylglucosamine 1-carboxyvinyltransferase | Phosphoenolpyruvate + UDP-N-acetyl-D-glucosamine → Phosphate + UDP-N-acetyl-3-O-(1-carboxyvinyl)-D-glucosamine | cytosol | 2.5.1.7 | WP_023469491.1 or WP_023469551.1 | -
UAPGR: UDP-N-acetylenolpyruvoylglucosamine reductase | H+ + Nicotinamide adenine dinucleotide phosphate - reduced + UDP-N-acetyl-3-O-(1-carboxyvinyl)-D-glucosamine → Nicotinamide adenine dinucleotide phosphate + UDP-N-acetylmuramate | cytosol | 1.3.1.98 | WP_035398835.1 | -
UAMAS: UDP-N-acetylmuramoyl-L-alanine synthetase | L-Alanine + ATP + UDP-N-acetylmuramate → ADP + H+ + Phosphate + UDP-N-acetylmuramoyl-L-alanine | cytosol | 6.3.2.8 | WP_023469075.1 | -
UAMAGS: UDP-N-acetylmuramoyl-L-alanyl-D-glutamate synthetase | ATP + D-Glutamate + UDP-N-acetylmuramoyl-L-alanine → ADP + H+ + Phosphate + UDP-N-acetylmuramoyl-L-alanyl-D-glutamate | cytosol | 6.3.2.9 | WP_035396893.1 | -
UAAGDS: UDP-N-acetylmuramoyl-L-alanyl-D-glutamyl-meso-2,6-diaminopimelate synthetase | Meso-2,6-Diaminoheptanedioate + ATP + UDP-N-acetylmuramoyl-L-alanyl-D-glutamate → ADP + H+ + Phosphate + UDP-N-acetylmuramoyl-L-alanyl-D-gamma-glutamyl-meso-2,6-diaminopimelate | cytosol | 6.3.2.13 | WP_023468673.1 or WP_023469007.1 | -
GALUi: UTP-glucose-1-phosphate uridylyltransferase (irreversible) | D-Glucose 1-phosphate + H+ + UTP → Diphosphate + UDPglucose | cytosol | 2.7.7.64, 2.7.7.9 | WP_023469433.1 | -
GF6PTA: Glutamine-fructose-6-phosphate transaminase | D-Fructose 6-phosphate + L-Glutamine → D-Glucosamine 6-phosphate + L-Glutamate | cytosol | 2.6.1.16 | WP_023466669.1 or WP_023468255.1 | -
PGAMT: Phosphoglucosamine mutase | D-Glucosamine 1-phosphate ⇌ D-Glucosamine 6-phosphate | cytosol | 5.4.2.10 | WP_023466667.1 | -
GLUR: Glutamate racemase | D-Glutamate ⇌ L-Glutamate | cytosol | 5.1.1.3 | WP_023468984.1 | -
MAN1PT2: Mannose-1-phosphate guanylyltransferase (GDP) | GDP + H+ + D-Mannose 1-phosphate → GDP-D-mannose + Phosphate | cytosol | 2.7.7.22 | - | -
GDPMNH: GDP-mannose mannosyl hydrolase | GDP-D-mannose + H2O → GDP + H+ + D-Mannose | cytosol | - | WP_023468479.1 | -
MI1PP: Myo-inositol 1-phosphatase | H2O + 1D-myo-Inositol 1-phosphate → Myo-Inositol + Phosphate | cytosol | 3.1.3.25 | WP_035396699.1 | -
UDCPDP: Undecaprenyl-diphosphatase | H2O + Undecaprenyl diphosphate → H+ + Phosphate + Undecaprenyl phosphate | cytosol | - | WP_023467024.1 | -

Genes: WP_023468655.1, WP_055970176.1, WP_023468879.1, WP_023467570.1, WP_023466548.1, WP_023469433.1, WP_023468479.1, WP_023466669.1, WP_023468255.1, WP_023468984.1, WP_035396699.1, WP_023468805.1, WP_023466667.1, WP_023468673.1, WP_023469007.1, WP_023469491.1, WP_023469551.1, WP_035396718.1, WP_055967849.1, WP_035396893.1, WP_023469075.1, WP_035398835.1, WP_023467024.1, WP_074668418.1